One subsystem of Path2Models BMID000000140587, a genome-scale metabolic model of Staphylococcus haemolyticus (strain JCSC1435): 12 reactions and 12 genes.
The model assigns no subsystems; reactions are grouped by the KEGG pathway of their KEGG reaction, so a group may be only a fragment of its pathway. Arrows are two-way because the pipeline did not curate directions.

1. ATP:FMN adenylyltransferase, EC 2.7.7.2
   H(+) + ATP + flavin mononucleotide <-> diphosphate(3-) + FAD  (intracellular)
   Genes: SH1641 or MetaCyc_GJX7_1695_MONOMER

2. GTP 7,8-8,9-dihydrolase (diphosphate-forming), EC 3.5.4.25
   3 H2O + GTP <-> 2 H(+) + diphosphate(3-) + formate + 2,5-diamino-4-hydroxy-6-(5-phosphonatoribosylamino)pyrimidine(3-)  (intracellular)
   Genes: SH1155 or MetaCyc_GJX7_2481_MONOMER

3. 2,5-Diamino-6-hydroxy-4-(5-phosphoribosylamino)-pyrimidine 2-aminohydrolase, EC 3.5.4.26
   H(+) + H2O + 2,5-diamino-4-hydroxy-6-(5-phosphonatoribosylamino)pyrimidine(3-) <-> NH4(+) + 5-amino-6-(5-phospho-D-ribosylamino)uracil  (intracellular)
   Genes: SH1153 or MetaCyc_GJX7_1207_MONOMER

4. 5-amino-6-(5-phosphoribitylamino)uracil:NADP+ 1'-oxidoreductase, EC 1.1.1.193
   H(+) + 5-amino-6-(5-phospho-D-ribosylamino)uracil + NADPH <-> 5-amino-6-(5-phospho-D-ribitylamino)uracil + NADP(+)  (intracellular)
   Genes: SH1153 or MetaCyc_GJX7_1207_MONOMER

5. R07280, EC 3.1.3.-
   5-amino-6-(D-ribitylamino)uracil + phosphate <-> 5-amino-6-(5-phospho-D-ribitylamino)uracil + H2O  (intracellular)

6. FMNH2:NADP+ oxidoreductase, EC 1.5.1.-, 1.5.1.29, 1.5.1.38, 1.5.1.39
   2 H(+) + flavin mononucleotide + NADPH <-> FMNH2 + NADP(+)  (intracellular)
   Genes: MetaCyc_GJX7_548_MONOMER

7. D-ribulose 5-phosphate formate-lyase (L-3,4-dihydroxybutan-2-one 4-phosphate-forming), EC 4.1.99.12
   H(+) + 1-deoxy-L-glycero-tetrulose 4-phosphate + formate <-> D-ribulose 5-phosphate(2-)  (intracellular)
   Genes: SH1155 or MetaCyc_GJX7_1209_MONOMER

8. ATP:riboflavin 5'-phosphotransferase, EC 2.7.1.26
   H(+) + flavin mononucleotide + ADP <-> riboflavin + ATP  (intracellular)
   Genes: SH1641 or MetaCyc_GJX7_1695_MONOMER

9. 6,7-Dimethyl-8-(1-D-ribityl)lumazine:6,7-dimethyl-8-(1-D-ribityl)lumazine 2,3-butanediyltransferase, EC 2.5.1.9
   H(+) + riboflavin + 5-amino-6-(D-ribitylamino)uracil <-> H(+) + 2 6,7-dimethyl-8-(1-D-ribityl)lumazine  (intracellular)
   Genes: SH1154 or MetaCyc_GJX7_1208_MONOMER

10. 5-amino-6-(D-ribitylamino)uracil butanedionetransferase, EC 2.5.1.78, 2.5.1.9
   H(+) + 6,7-dimethyl-8-(1-D-ribityl)lumazine + 2 H2O + phosphate <-> H(+) + 1-deoxy-L-glycero-tetrulose 4-phosphate + 5-amino-6-(D-ribitylamino)uracil  (intracellular)
   Genes: SH1156 or MetaCyc_GJX7_1210_MONOMER

11. CTP:riboflavin 5'-phosphotransferase, EC 2.7.1.161
   H(+) + CDP + flavin mononucleotide <-> riboflavin + CTP(3-)  (intracellular)
   Genes: SH1641

12. GTP 8,9-hydrolase (phosphate-forming), EC 3.5.4.29
   3 H2O + GTP <-> 2 H(+) + 2-amino-5-formylamino-6-(1-D-ribosylamino)pyrimidin-4(3H)-one 5'-phosphate + 2 phosphate  (intracellular)
   Genes: MetaCyc_GJX7_2481_MONOMER

Subsystem: Riboflavin metabolism